KBase model GCF_000203855.3: Riboflavin metabolism
Organism: Lactiplantibacillus plantarum WCFS1
9 reactions and 5 genes.
The model file names no subsystems; reactions are grouped by the subsystem or pathway that their identifiers have in BiGG, VMH, KEGG or MetaCyc, so a group may be only a fragment of its pathway.

- D-Ribulose5-phosphate → Formate + H+ + 3-4-dihydroxy-2-butanone4-phosphate in the cytosol. D-ribulose 5-phosphate formate-lyase (L-3,4-dihydroxybutan-2-one 4-phosphate-forming) (EC 4.1.99.12), encoded by lp_1437.
- 4--1-D-Ribitylamino-5-aminouracil + 3-4-dihydroxy-2-butanone4-phosphate ⇌ 2 H2O + Phosphate + H+ + 6-7-Dimethyl-8--1-D-ribityllumazine in the cytosol. 5-amino-6-(D-ribitylamino)uracil butanedionetransferase (EC 2.5.1.78), encoded by lp_1438.
- H+ + 2 6-7-Dimethyl-8--1-D-ribityllumazine → Riboflavin + 4--1-D-Ribitylamino-5-aminouracil in the cytosol. 6,7-Dimethyl-8-(1-D-ribityl)lumazine:6,7-dimethyl-8-(1-D-ribityl)lumazine 2,3-butanediyltransferase (EC 2.5.1.9), encoded by lp_1436.
- ATP + Riboflavin ⇌ ADP + FMN + H+ in the cytosol. ATP:riboflavin 5'-phosphotransferase (EC 2.7.1.26), encoded by lp_0850 and lp_2031.
- ATP + FMN → PPi + FAD in the cytosol. ATP:FMN adenylyltransferase (EC 2.7.7.2), encoded by lp_0850 and lp_2031.
- 3 H2O + GTP → PPi + Formate + 3 H+ + 2,5-Diamino-6-(5'-phosphoribosylamino)-4-pyrimidineone in the cytosol. GTP 7,8-8,9-dihydrolase (diphosphate-forming) (EC 3.5.4.25), encoded by lp_1437.
- H2O + H+ + 2,5-Diamino-6-(5'-phosphoribosylamino)-4-pyrimidineone → NH3 + 5-Amino-6--5-phosphoribosylaminouracil in the cytosol. 2,5-Diamino-6-hydroxy-4-(5-phosphoribosylamino)-pyrimidine 2-aminohydrolase (EC 3.5.4.26), no gene assigned.
- NADPH + H+ + 5-Amino-6--5-phosphoribosylaminouracil → NADP + 5-Amino-6--5-phosphoribitylaminouracil in the cytosol. 5-amino-6-(5-phosphoribitylamino)uracil:NADP+ 1'-oxidoreductase (EC 1.1.1.193), no gene assigned.
- H2O + 5-Amino-6--5-phosphoribitylaminouracil → Phosphate + 4--1-D-Ribitylamino-5-aminouracil in the cytosol. pyrimidine phosphatase (EC 3.1.3.-, 3.1.3.104), no gene assigned.

Genes: lp_1437, lp_0850, lp_2031, lp_1438, lp_1436